One subsystem of Generated by homology with MetaCyc database (JunGeng/Microbiota-D3), a genome-scale metabolic model of Dorea longicatena DSM 13814: 3 reactions and 3 genes.

1. acetyl-CoA carboxyltransferase;acetyl-CoA carboxylase;acetyl-CoA carboxytransferase;acetyl/propionyl-coa carboxylase alpha chain;Biotin carboxylase;acetyl CoA carboxytransferase, EC 2.1.3.15
   acetyl-CoA + a [BCCP dimer]-N6-carboxybiotinyl-L-lysine -> malonyl-CoA + a [BCCP dimer]-N6-biotinyl-L-lysine  (system)
   Genes: NQ508_RS11895 [WP_006428220.1]

2. malonyl CoA-acyl carrier protein transacylase;[acyl-carrier-protein] S-malonyltransferase;[acp] S-malonyltransferase;malonyl-CoA:ACP transacylase;[acyl-carrier protein] S-malonyltransferase;malonyl CoA-acyl carrier protein transacylase, mitochondrial;malonyl-CoA:[acyl-carrier protein] S-malonyltransferase, EC 2.3.1.86, 2.3.1.85, 2.3.1.39
   Acyl carrier protein + malonyl-CoA -> CoA + Malonyl-acyl-carrierprotein-  (system)
   Genes: fabD [WP_006428214.1]

3. acetoacyl-[acp] synthase;beta-ketoacyl-ACP synthase;beta-ketoacyl-[acp] synthase;beta-ketoacyl-[acyl-carrier-protein] synthase, EC 2.3.1.180
   acetyl-CoA + Malonyl-acyl-carrierprotein- + H+ -> Acetoacetyl-ACP + CO2 + CoA  (system)
   Genes: NQ508_RS11940 [WP_022415906.1]

Genes: NQ508_RS11895, fabD, NQ508_RS11940

Subsystem: fatty acid biosynthesis initiation I